Butanoate metabolism in Fusobacterium hwasookii ChDC F300
Subsystem of 1307444.5 (emmamglass/PATHGENN), a genome-scale metabolic model of Fusobacterium hwasookii ChDC F300. It holds 5 reactions and 7 genes.
The model file names no subsystems; reactions are grouped by the subsystem or pathway that their identifiers have in BiGG, VMH, KEGG or MetaCyc, so a group may be only a fragment of its pathway.
Gene identifiers with a prefix, such as cno:NT01CX_0488, appear to be sequence matches in KEGG and can belong to other species.

reaction | equation | compartment | EC | gene rule | PMID
rxn34627_c: butanal dehydrogenase | Butanal + NAD + CoA <=> NADH + H+ + Butyryl-CoA | cytosol | 1.2.1.10, 1.2.1.57, 1.2.1.87 | cno:NT01CX_0488 | -
rxn00875_c: Butanoyl-CoA:acetate CoA-transferase | Butyryl-CoA + Acetate <=> Butyrate + Acetyl-CoA | cytosol | 2.8.3.8 | fhw:RN87_00350 or fhw:RN87_00345 | -
rxn15439_c: (E)-Glutaconate CoA-transferase | (S)-2-Hydroxyglutarate + Acetyl-CoA <=> 2-Hydroxyglutaryl-CoA + Acetate | cytosol | 2.8.3.12 | fhw:RN87_11205 or fhw:RN87_11200 | -
rxn25216_c: RXN-8889 | 4-Hydroxybutanoate + Acetyl-CoA <=> 4-Hydroxybutyryl-CoA + Acetate | cytosol | 2.8.3.- | fhw:RN87_09100 | -
rxn00871_c: Butanoyl-Coa:Phosphate Butanoyltransferase | Phosphate + Butyryl-CoA <=> Butanoylphosphate + CoA | cytosol | 2.3.1.19 | ddf:DEFDS_1240 | -

Genes: fhw:RN87_00350, fhw:RN87_00345, ddf:DEFDS_1240, fhw:RN87_11205, fhw:RN87_11200, fhw:RN87_09100, cno:NT01CX_0488